AGORA2 Enterococcus faecalis B1290: Urea cycle
Organism: Enterococcus faecalis B1290
4 reactions and 1 gene.

- L-Glutamate 5-semialdehyde → 1-Pyrroline-5-carboxylate + Water + proton in the cytosol. L-Glutamate 5-Semialdehyde Dehydratase (Spontaneous), no gene assigned.
- Carbamoyl phosphate + Ornithine ⇌ L-citrulline + proton + hydrogenphosphate in the cytosol. ornithine carbamoyltransferase (EC 2.1.3.3), encoded by 1151209.3.2716_21.peg.
- proton + Ornithine → Carbon dioxide + Putrescine in the cytosol. Ornithine Decarboxylase (EC 4.1.1.17), no gene assigned.
- S-Adenosylmethioninamine + Putrescine → 5-Methylthioadenosine + proton + Spermidine in the cytosol. Spermidine Synthase (EC 2.5.1.16), no gene assigned.